Fructose and mannose metabolism in Yersinia bercovieri ATCC 43970
Subsystem of AGORA 1.03 Yersinia bercovieri ATCC 43970, a genome-scale metabolic model of Yersinia bercovieri ATCC 43970. It holds 17 reactions and 19 genes.

- L-fucose <=> L-fuculose in the cytosol. L-fucose isomerase (EC 5.3.1.3), encoded by g.1013.peg.593.
- ATP + L-fuculose => ADP + L-Fuculose 1-phosphate + H+ in the cytosol. L-fuculokinase (EC 2.7.1.51), encoded by g.1013.peg.569.
- L-Fuculose 1-phosphate <=> Dihydroxyacetone phosphate + (S)-lactaldehyde in the cytosol. L-fuculose 1-phosphate aldolase (EC 4.1.2.17), encoded by g.1013.peg.801 or g.1013.peg.1837.
- D-Fructose 1-phosphate <=> Dihydroxyacetone phosphate + D-Glyceraldehyde in the cytosol. D-Fructose 1-Phosphate D-Glyceraldehyde-3-Phosphate-Lyase (EC 4.1.2.13), encoded by g.1013.peg.2841.
- ATP + D-Glyceraldehyde => ADP + Glyceraldehyde 3-phosphate + H+ in the cytosol. Triokinase (EC 2.7.1.28), encoded by g.1013.peg.1385.
- ATP + L-fucose => ADP + L-Fucose 1-phosphate + H+ in the cytosol. Fucokinase (EC 2.7.1.52), encoded by g.1013.peg.876.
- ATP + D-Mannose => ADP + H+ + D-Mannose 6-phosphate in the cytosol. Hexokinase (D-Mannose:ATP) (EC 2.7.1.1, 2.7.1.7), no gene assigned.
- D-Mannose 6-phosphate <=> D-Fructose 6-phosphate in the cytosol. Mannose-6-Phosphate Isomerase (EC 5.3.1.8), encoded by g.1013.peg.2270 or g.1013.peg.3559.
- D-Mannitol 1-phosphate + NAD+ <=> D-Fructose 6-phosphate + H+ + NADH in the cytosol. mannitol-1-phosphate 5-dehydrogenase (EC 1.1.1.17), encoded by g.1013.peg.1817 or g.1013.peg.1817.
- NAD+ + D-Sorbitol 6-phosphate <=> D-Fructose 6-phosphate + H+ + NADH in the cytosol. sorbitol-6-phosphate dehydrogenase (EC 1.1.1.140), encoded by g.1013.peg.3139 or g.1013.peg.3139.
- D-Mannose 1-phosphate <=> D-Mannose 6-phosphate in the cytosol. Phosphomannomutase (EC 5.4.2.8), encoded by g.1013.peg.3036.
- GTP + H+ + D-Mannose 1-phosphate => GDP-alpha-D-mannose(2-) + Diphosphate in the cytosol. mannose-1-phosphate guanylyltransferase (EC 2.7.7.13), encoded by g.1013.peg.3559 or g.1013.peg.3559.
- GDP-alpha-D-mannose(2-) => GDP-4-dehydro-6-deoxy-alpha-D-mannose(2-) + H2O in the cytosol. GDP-D-Mannose Dehydratase (EC 4.2.1.47), encoded by g.1013.peg.3644 or g.1013.peg.3289.
- NAD+ + D-glucitol => D-Fructose + H+ + NADH in the cytosol. D-Sorbitol Dehydrogenase (D-Fructose Producing) (EC 1.1.1.14, 1.1.1.15), encoded by g.1013.peg.2553.
- ATP + D-Fructose => ADP + D-Fructose 6-phosphate + H+ in the cytosol. Hexokinase (D-Fructose:ATP) (EC 2.7.1.1, 2.7.1.4), encoded by g.1013.peg.2291.
- ATP + D-Fructose => ADP + D-Fructose 1-phosphate + H+ in the cytosol. Ketohexokinase (EC 2.7.1.3), encoded by g.1013.peg.3394.
- D-glucose <=> D-Fructose in the cytosol. xylose isomerase (EC 5.3.1.5), encoded by g.1013.peg.609 or g.1013.peg.1515.